AGORA2 Escherichia coli FRIK523: Reactions with no subsystem
Organism: Escherichia coli FRIK523
39 reactions and 21 genes.

- ADP [cytosol] + 4 H+ [periplasm] + phosphate [cytosol] -> ATP [cytosol] + H2O [cytosol] + 3 H+ [cytosol]. ATP synthase (four protons for one ATP), periplasmatic, no gene assigned.
- 2 H+ [cytosol] + 0.5 O2 [cytosol] + Ubiquinol-8 [cytosol] -> H2O [cytosol] + 2 H+ [periplasm] + Ubiquinone-8 [cytosol]. cytochrome oxidase bd (ubiquinol-8: 2 protons), periplasmatic, no gene assigned.
- Formate [cytosol] + 3 H+ [cytosol] + Ubiquinone-8 [cytosol] -> CO2 [cytosol] + 2 H+ [periplasm] + Ubiquinol-8 [cytosol]. formate dehydrogenase (quinone-8: 2 protons), periplasmatic, no gene assigned.
- Reduced FMN + Isethionic acid + O2 -> FMN + glycolaldehyde + H2O + H+ + Sulfite in the cytosol. FMNH2-dependent monooxygenase (EC 1.14.14.5), encoded by WP_000055981.1 or BC86_RS06840. MetaNetX MNXR82815.
- Reduced FMN + methanesulfonate + O2 -> formaldehyde + FMN + H2O + H+ + Sulfite in the cytosol. FMNH2-dependent monooxygenase (methanesulfonate) (EC 1.14.14.34, 1.14.14.5, 1.14.14.), encoded by WP_000055981.1 or BC86_RS06840. MetaNetX MNXR82816.
- ethanesulfonate + Reduced FMN + O2 -> Acetaldehyde + FMN + H2O + H+ + Sulfite in the cytosol. FMNH2-dependent monooxygenase (ethanesulfonate), encoded by BC86_RS06840 or WP_000055981.1. MetaNetX MNXR82817.
- butanesulfonate + Reduced FMN + O2 -> Butanal + FMN + H2O + H+ + Sulfite in the cytosol. FMNH2-dependent monooxygenase (butanesulfonate) (EC 1.14.14.5), encoded by BC86_RS06840 or WP_000055981.1. MetaNetX MNXR82818.
- Reduced FMN + hexanesulfonate + O2 -> FMN + H2O + H+ + hexanal + Sulfite in the cytosol. FMN-dependent monooxygenase (hexanesulfonate), encoded by BC86_RS06840 or WP_000055981.1. MetaNetX MNXR94327.
- Reduced FMN + O2 + sulfoacetate -> FMN + glyoxylate + H2O + H+ + Sulfite in the cytosol. FMNH2-dependent monooxygenase (sulfoacetate), encoded by WP_000055981.1 or BC86_RS06840. MetaNetX MNXR82820.
- 2 Fe2+ + H+ + NAD+ <-> 2 Fe3+ + NADH in the cytosol. Fe2 NAD oxidoreductase, encoded by BC86_RS06170. MetaNetX MNXR7459.
- 0.0030965 10-Formyltetrahydrofolate + 0.0030965 2-Demethylmenaquinone 8 + 0.0030965 5-Methyltetrahydrofolate + 0.0030965 acyl carrier protein + 0.025011 Peptidoglycan polymer (n subunits) + 0.0030965 Adenosylcobalamin + 0.42793 L-alanine + 0.0030965 S-Adenosyl-L-methionine + 0.2467 L-arginine + 0.20083 L-asparagine + 0.20083 L-aspartate + 40.1102 ATP + 0.0030965 calcium(2+) + 0.0030965 Chloride + 0.010648 cardiolipin (tetraoctadecanoyl, n-C18:0) + 0.010648 cardiolipin (14-methyl-hexadecanoyl, anteiso-C17) + 0.010648 cardiolipin (15-methyl-hexadecanoyl, iso-C17) + 0.0030965 CoA + 0.0030965 Co2+ + 0.025011 core oligosaccharide lipid A + 0.084104 CTP + 0.0030965 Cu2+ + 0.076147 L-cysteine + 0.015925 dATP + 0.016117 dCTP + 0.016117 dGTP + DNA replication + 0.02504 dTDP-L-rhamnose + 0.015925 dTTP + 0.0030965 FAD + 0.0030965 Fe2+ + 0.0030965 Fe3+ + 0.21909 L-glutamine + 0.21909 L-glutamate + 0.50987 Glycine + 0.0030965 Reduced glutathione + 0.13541 GTP + 35.5403 H2O + 0.079264 L-histidine + 0.2418 L-isoleucine + 0.0030965 potassium + 0.02504 KDO(2)-lipid IV(A) with laurate + 0.37539 L-leucine + 0.28544 L-lysine + 0.1278 L-methionine + 0.0030965 magnesium + 0.0030965 Mn2+ + 0.0030965 Menaquinone 8 + 0.0030965 NAD+ + 0.0030965 NADP+ + 0.010648 phosphatidylethanolamine (dioctadecanoyl, n-C18:0) + 0.010648 Phosphatidylethanolamine (14-methyl-hexadecanoyl, anteiso-C17) + 0.010648 Phosphatidylethanolamine (15-methyl-hexadecanoyl, iso-C17) + 0.010648 Phosphatidylglycerol (dioctadecanoyl, n-C18:0) + 0.010648 Phosphatidylglycerol (14-methyl-hexadecanoyl, anteiso-C17) + 0.010648 Phosphatidylglycerol (15-methyl-hexadecanoyl, iso-C17) + 0.15452 L-phenylalanine + 0.0030965 Protoheme + 0.18435 L-proline + Protein biosynthesis + 0.0030965 Putrescine + 0.0030965 Pyridoxal 5-phosphate + 0.0030965 Ubiquinone-8 + 0.0030965 Riboflavin + RNA transcription + 0.17946 L-serine + 0.0030965 Siroheme + 0.0030965 sulfate + 0.0030965 Spermidine + 0.0030965 5,6,7,8-Tetrahydrofolate + 0.0030965 Thiamine diphosphate + 0.21107 L-threonine + 0.047202 L-tryptophan + 0.12068 L-tyrosine + 0.025011 Undecaprenyl diphosphate + 0.090832 UTP + 0.35223 L-valine + 0.0030965 Zinc -> 0.025011 Peptidoglycan polymer (n-1 subunits) + 40 ADP + 0.0030965 apoprotein + Produced biomass + 0.0030965 Cobinamide + 0.0030965 5,6-Dimethylbenzimidazole + 40 H+ + 39.9969 phosphate + 0.4846 Diphosphate in the cytosol. bio1, no gene assigned.
- H+ + NADH + Riboflavin -> NAD+ + Reduced riboflavin in the cytosol. flavin reductase (NAD) (EC 1.5.1.36, 1.5.1.41), encoded by BC86_RS04465. MetaNetX MNXR82867.
- Reduced ferredoxin + NADP+ -> Oxidized ferredoxin + H+ + NADPH in the cytosol. frdo (EC 1.18.1.2), encoded by WP_001287046.1 or BC86_RS27065 or WP_000796310.1.
- Reduced ferredoxin -> Oxidized ferredoxin + Hydrogen in the cytosol. hydrogen:ferredoxin oxidoreductase (EC 1.12.7.2), no gene assigned.
- Hydrogen [cytosol] + 2 H+ [cytosol] + Ubiquinone-8 [cytosol] -> 2 H+ [periplasm] + Ubiquinol-8 [cytosol]. hydrogenase (ubiquinone-8: 2 protons), periplasmatic, no gene assigned.
- Hydrogen [cytosol] + 2 H+ [cytosol] + Menaquinone 8 [cytosol] -> 2 H+ [periplasm] + Menaquinol 8 [cytosol]. Hydrogenase (menaquinone8: 2 protons), periplasmatic, no gene assigned.
- 4 H+ [cytosol] + Menaquinol 8 [cytosol] + 0.5 O2 [cytosol] -> H2O [cytosol] + 4 H+ [periplasm] + Menaquinone 8 [cytosol]. Cytochrome oxidase, proton pump (Menaquinol), periplasmatic, no gene assigned.
- H+ + Menaquinone 8 + NADH -> Menaquinol 8 + NAD+ in the cytosol. NADH dehydrogenase (menaquinone-8 & 0 protons) (EC 1.6.5.3), encoded by BC86_RS09005 or WP_001301763.1. MetaNetX MNXR83428.
- 2 H+ [cytosol] + Menaquinol 8 [cytosol] + 0.5 O2 [cytosol] -> H2O [cytosol] + 2 H+ [periplasm] + Menaquinone 8 [cytosol]. cytochrome oxidase bd (menaquinol-8: 2 protons), periplasmatic, no gene assigned.
- Dimethyl sulfoxide + Menaquinol 8 -> Dimethyl sulfide + H2O + Menaquinone 8 in the cytosol. Dimethyl sulfoxide reductase (Menaquinol 8) (EC 1.8.5.3), encoded by (BC86_RS18900 or BC86_RS06645) and (BC86_RS18895 or BC86_RS06650) and (BC86_RS18905 or BC86_RS06640). MetaNetX MNXR26703.
- Dimethyl sulfoxide [periplasm] + Menaquinol 8 [cytosol] -> Dimethyl sulfide [periplasm] + H2O [periplasm] + Menaquinone 8 [cytosol]. Dimethyl sulfoxide reductase (Menaquinol), periplasmatic, no gene assigned.
- 2 H+ [periplasm] + 3 Menaquinol 8 [cytosol] + Nitrite [periplasm] -> 2 H2O [periplasm] + 3 Menaquinone 8 [cytosol] + Ammonium [periplasm]. Ammonia-forming cytochrome c nitrite reductase, periplasmic (Menaquinol), periplasmatic, no gene assigned.
- 2 H+ [cytosol] + Menaquinol 8 [cytosol] + Nitrate [cytosol] -> H2O [cytosol] + 2 H+ [periplasm] + Menaquinone 8 [cytosol] + Nitrite [cytosol]. Nitrate reductase (Menaquinol-8), periplasmatic, no gene assigned.
- 6 Ferricytochrome c + 2 H2O + Ammonium <-> 6 Ferrocytochrome C + 8 H+ + Nitrite in the cytosol. Cytochrome c nitrite reductase (EC 1.7.2.2), encoded by BC86_RS27490. MetaNetX MNXR93873.
- Menaquinol 8 [cytosol] + Nitrate [periplasm] -> H2O [periplasm] + Menaquinone 8 [cytosol] + Nitrite [periplasm]. Respiratory nitrate reductase, periplasmic (Menaquinol), periplasmatic, no gene assigned.
- 2 H+ [periplasm] + Nitrite [periplasm] + 3 Ubiquinol-8 [cytosol] -> 2 H2O [periplasm] + Ammonium [periplasm] + 3 Ubiquinone-8 [cytosol]. Ammonia-forming cytochrome c nitrite reductase, periplasmic (Ubiquinol), periplasmatic, no gene assigned.
- H+ + Menaquinol 8 + Trimethylamine N-oxide -> H2O + Menaquinone 8 + trimethylamine in the cytosol. Trimethylamine N-oxide reductase (menaquinol 8) (EC 1.6.6.9), encoded by (BC86_RS18905 or BC86_RS06640) and (BC86_RS06645 or BC86_RS18900) and (BC86_RS18895 or BC86_RS06650). MetaNetX MNXR26708.
- H+ [periplasm] + Menaquinol 8 [cytosol] + Trimethylamine N-oxide [periplasm] -> H2O [periplasm] + Menaquinone 8 [cytosol] + trimethylamine [periplasm]. Trimethylamine N-oxide reductase menaquinol 8 (extracellular) irreversible, periplasmatic, no gene assigned.
- 2-Demethylmenaquinol 8 [cytosol] + H+ [periplasm] + Trimethylamine N-oxide [periplasm] <-> 2-Demethylmenaquinone 8 [cytosol] + H2O [periplasm] + trimethylamine [periplasm]. Trimethylamine N-oxide reductase demethylmenaquinol 8 (extracellular), periplasmatic, no gene assigned.
- 2-Demethylmenaquinone 8 + Hydrogen -> 2-Demethylmenaquinol 8 in the cytosol. Hydrogenase (Demethylmenaquinone-8: 2 protons) (EC 1.12.99.6), encoded by (BC86_RS21460 or BC86_RS07580) and (BC86_RS07575 or BC86_RS21475). MetaNetX MNXR69268.
- 2-Demethylmenaquinol 8 + Dimethyl sulfoxide -> 2-Demethylmenaquinone 8 + Dimethyl sulfide + H2O in the cytosol. Dimethyl sulfoxide reductase (Demethylmenaquinol 8) (EC 1.8.5.3), encoded by (BC86_RS06640 or BC86_RS18905) and (BC86_RS06645 or BC86_RS18900) and (BC86_RS18895 or BC86_RS06650). MetaNetX MNXR26772.
- 2-Demethylmenaquinone 8 + H+ + NADH -> 2-Demethylmenaquinol 8 + NAD+ in the cytosol. NADH dehydrogenase (demethylmenaquinone-8 & 0 protons) (EC 1.6.5.3), encoded by BC86_RS09005 or WP_001301763.1. MetaNetX MNXR26765.
- 2-Demethylmenaquinol 8 [cytosol] + Dimethyl sulfoxide [periplasm] -> 2-Demethylmenaquinone 8 [cytosol] + Dimethyl sulfide [periplasm] + H2O [periplasm]. Dimethyl sulfoxide reductase (2-demethylmenaquinone), periplasmatic, no gene assigned.
- 2-Demethylmenaquinol 8 + H+ + Trimethylamine N-oxide -> 2-Demethylmenaquinone 8 + H2O + trimethylamine in the cytosol. Trimethylamine N-oxide reductase (demethylmenaquinol 8) (EC 1.6.6.9), encoded by (BC86_RS06640 or BC86_RS18905) and (BC86_RS18895 or BC86_RS06650) and (BC86_RS06645 or BC86_RS18900). MetaNetX MNXR26771.
- H+ + NADH + Ubiquinone-8 -> NAD+ + Ubiquinol-8 in the cytosol. NADH dehydrogenase (ubiquinone-8 ) (EC 1.6.5.3), encoded by BC86_RS09005 or WP_001301763.1. MetaNetX MNXR83430.
- 4.5 H+ [cytosol] + NADH [cytosol] + Ubiquinone-8 [cytosol] -> 3.5 H+ [periplasm] + NAD+ [cytosol] + Ubiquinol-8 [cytosol]. NADH dehydrogenase (ubiquinone-8 & 3.5 protons), periplasmatic, no gene assigned.
- 2 H+ [cytosol] + Nitrate [cytosol] + Ubiquinol-8 [cytosol] -> H2O [cytosol] + 2 H+ [periplasm] + Nitrite [cytosol] + Ubiquinone-8 [cytosol]. Nitrate reductase (Ubiquinol-8), periplasmatic, no gene assigned.
- Nitrate [periplasm] + Ubiquinol-8 [cytosol] -> H2O [periplasm] + Nitrite [periplasm] + Ubiquinone-8 [cytosol]. Respiratory nitrate reductase, periplasmic (Ubiquinol), periplasmatic, no gene assigned.
- Glycerol 3-phosphate + Chinone <-> Dihydroxyacetone phosphate + Hydroquinone in the cytosol. sn-glycerol 3-phosphate:quinone oxidoreductase, encoded by WP_000448121.1.

Genes: BC86_RS18900, BC86_RS06645, BC86_RS18895, BC86_RS06650, BC86_RS18905, BC86_RS06640, WP_000055981.1, BC86_RS06840, BC86_RS06170, BC86_RS04465, WP_001287046.1, BC86_RS27065, WP_000796310.1, BC86_RS21460, BC86_RS07580, BC86_RS07575, BC86_RS21475, BC86_RS09005, WP_001301763.1, BC86_RS27490, WP_000448121.1